Fatty Acid Degradation in Paucilactobacillus hokkaidonensis JCM 18461
Subsystem of Lactobacillus hokkaidonensis JCM 18461 (Tjmoutinho/Lactobacillus), a genome-scale metabolic model of Paucilactobacillus hokkaidonensis JCM 18461. It holds 3 reactions and 14 genes.
The model file names no subsystems; reactions are grouped by the subsystem or pathway that their identifiers have in BiGG, VMH, KEGG or MetaCyc, so a group may be only a fragment of its pathway.

1. (S)-3-Hydroxybutanoyl-CoA:NAD+ oxidoreductase, EC 1.1.1.211, 1.1.1.35
   NAD + (S)-3-Hydroxybutyryl-CoA ⇌ NADH + H+ + Acetoacetyl-CoA  (cytosol)
   Genes: 1291742_._4_._peg_._190 or 1291742_._4_._peg_._190

2. primary_alcohol:NAD+ oxidoreductase, EC 1.1.1.1, 1.1.1.71
   NAD + 1-Alcohol ⇌ NADH + H+ + RCHO  (cytosol)
   Genes: 1291742_._4_._peg_._1133 or 1291742_._4_._peg_._16 or 1291742_._4_._peg_._1664 or 1291742_._4_._peg_._17 or 1291742_._4_._peg_._29 or 1291742_._4_._peg_._30 or 1291742_._4_._peg_._3580 or 1291742_._4_._peg_._3581 or 1291742_._4_._peg_._375 or 1291742_._4_._peg_._376 or 1291742_._4_._peg_._377 or 1291742_._4_._peg_._378 or 1291742_._4_._peg_._666

3. Acetyl-CoA:acetyl-CoA C-acetyltransferase, EC 2.3.1.9
   2 Acetyl-CoA → CoA + Acetoacetyl-CoA  (cytosol)